Xylene degradation in Leptotrichia buccalis (strain ATCC 14201 / DSM 1135 / JCM 12969 / NCTC 10249)
Subsystem of Path2Models BMID000000140955, a genome-scale metabolic model of Leptotrichia buccalis (strain ATCC 14201 / DSM 1135 / JCM 12969 / NCTC 10249). It holds 1 reaction and 3 genes.
The model assigns no subsystems; reactions are grouped by the KEGG pathway of their KEGG reaction, so a group may be only a fragment of its pathway. Arrows are two-way because the pipeline did not curate directions.

1. acetaldehyde:NAD+ oxidoreductase (CoA-acetylating), EC 1.2.1.10
   H(+) + NADH(2-) + acetyl-CoA(4-) ⇌ CoA + acetaldehyde + NAD(+)  (intracellular)
   Genes: Lebu_2076 or MetaCyc_GHCR_75_MONOMER or MetaCyc_GHCR_2122_MONOMER